AGORA 1.03 Bacteroides sp. 4_1_36: Fatty acid oxidation
Organism: Bacteroides sp. 4_1_36
3 reactions and 7 genes.

- Acetyl-CoA + ATP + Bicarbonate -> ADP + H+ + Malonyl-CoA + phosphate in the cytosol. Acetyl Coenzyme A Carboxylase (EC 6.4.1.2), encoded by 457393.3.peg.1103 or 457393.3.peg.1392 or 457393.3.peg.2272.
- acyl carrier protein + Malonyl-CoA <-> CoA + Malonyl-[acyl-carrier protein] in the cytosol. Malonyl Coenzyme A-Acp Transacylase (EC 2.3.1.-, 2.3.1.0, 2.3.1.39), encoded by 457393.3.peg.2503.
- acyl carrier protein + Acetyl-CoA <-> Acetyl-ACP + CoA in the cytosol. Acetyl Coenzyme A Acp Transacylase (EC 2.3.1.-, 2.3.1.179, 2.3.1.180), encoded by (457393.3.peg.104 and 457393.3.peg.1973) or (457393.3.peg.104 and 457393.3.peg.2662).

Genes: 457393.3.peg.1103, 457393.3.peg.1392, 457393.3.peg.2272, 457393.3.peg.104, 457393.3.peg.1973, 457393.3.peg.2662, 457393.3.peg.2503